glyoxylate assimilation in an organism or community that the file does not name
Subsystem of GCA_900475675.1 (dienerlab/2026_strain_course), a genome-scale metabolic model of an organism or community that the file does not name. It holds 4 reactions and 4 genes.

1. Acetyl-CoA carbon-dioxide ligase (rxn05321_c0), EC 2.1.3.15
   Acetyl-CoA + carboxybiotin => Malonyl-CoA + BIOT  (cytosol)
   Genes: LS483403_1_291 and LS483403_1_292

2. 3-hydroxypropionate:NADP+ oxidoreductase (rxn16149_c0), EC 1.1.1.298
   H+ + NADPH + 3-Oxopropanoate => NADP + Hydracrylic acid  (cytosol)
   Genes: LS483403_1_730

3. biotin-carboxyl-carrier-protein:carbon-dioxide ligase (ADP-forming) (rxn06672_c0), EC 6.3.4.14
   ATP + H2CO3 + Holo-[carboxylase] => Phosphate + H+ + ADP + Carboxybiotin-carboxyl-carrier protein  (cytosol)
   Genes: LS483403_1_290

4. Acetyl-CoA:carbon-dioxide ligase (ADP-forming) (rxn06673_c0), EC 2.1.3.15
   Acetyl-CoA + Carboxybiotin-carboxyl-carrier protein => Malonyl-CoA + Holo-[carboxylase]  (cytosol)
   Genes: LS483403_1_291 and LS483403_1_292

Genes: LS483403_1_291, LS483403_1_292, LS483403_1_290, LS483403_1_730